Cardiolipin Biosynthesis CL(i-14:0/16:0/a-17:0/24:0) (SMP0235772)

Organism: Homo sapiens
Category: Metabolite Pathway / Metabolic

Description
Cardiolipin (CL) is an important component of the inner mitochondrial membrane where it constitutes about 20% of the total lipid composition. It is essential for the optimal function of numerous enzymes that are involved in mitochondrial energy metabolism (Wikipedia). Cardiolipin biosynthesis occurs mainly in the mitochondria, but there also exists an alternative synthesis route for CDP-diacylglycerol that takes place in the endoplasmic reticulum. This second route may supplement this pathway. All membrane-localized enzymes are coloured dark green in the image. First, dihydroxyacetone phosphate (or glycerone phosphate) from glycolysis is used by the cytosolic enzyme glycerol-3-phosphate dehydrogenase [NAD(+)] to synthesize sn-glycerol 3-phosphate. Second, the mitochondrial outer membrane enzyme glycerol-3-phosphate acyltransferase esterifies an acyl-group to the sn-1 position of sn-glycerol 3-phosphate to form 1-acyl-sn-glycerol 3-phosphate (lysophosphatidic acid or LPA). Third, the enzyme 1-acyl-sn-glycerol-3-phosphate acyltransferase converts LPA into phosphatidic acid (PA or 1,2-diacyl-sn-glycerol 3-phosphate) by esterifying an acyl-group to the sn-2 position of the glycerol backbone. PA is then transferred to the inner mitochondrial membrane to continue cardiolipin synthesis. Fourth, magnesium-dependent phosphatidate cytidylyltransferase catalyzes the conversion of PA into CDP-diacylglycerol. Fifth, CDP-diacylglycerol--glycerol-3-phosphate 3-phosphatidyltransferase synthesizes phosphatidylglycerophosphate (PGP). Sixth, phosphatidylglycerophosphatase and protein-tyrosine phosphatase dephosphorylates PGP to form phosphatidylglycerol (PG). Last, cardiolipin synthase catalyzes the synthesis of cardiolipin by transferring a phosphatidyl group from a second CDP-diacylglycerol to PG. It requires a divalent metal cation cofactor.

Proteins
Glycerol-3-phosphate dehydrogenase [NAD(+)], cytoplasmic (GPD1, P21695); 1-Acyl-sn-glycerol-3-phosphate acyltransferase epsilon (AGPAT5, Q9NUQ2); Phosphatidate cytidylyltransferase 2 (CDS2, O95674); CDP-diacylglycerol--glycerol-3-phosphate 3-phosphatidyltransferase, mitochondrial (PGS1, Q32NB8); Phosphatidylglycerophosphatase and protein-tyrosine phosphatase 1 (PTPMT1, Q8WUK0); Cardiolipin synthase (CRLS1, Q9UJA2); Glycerol-3-phosphate acyltransferase

Genes in the diagram
GPAM

Metabolites
Coenzyme A; Cytidine monophosphate; Cytidine triphosphate; Dihydroxyacetone phosphate; Glycerol 3-phosphate; Hydrogen Ion; Isotetradecanoyl-CoA; LysoPA(i-14:0/0:0); NAD; NADH; PG(16:0/16:0); Phosphate; Pyrophosphate; Water

Reactions among these elements
1. Dihydroxyacetone phosphate + NADH => Glycerol 3-phosphate + NAD; catalysed by Glycerol-3-phosphate dehydrogenase [NAD(+)], cytoplasmic (GPD1)
2. Isotetradecanoyl-CoA + Glycerol 3-phosphate => Coenzyme A + LysoPA(i-14:0/0:0); catalysed by Glycerol-3-phosphate acyltransferase (GPAM)

References
PMID 16678169, PMID 21173190, PMID 22409430, PMID 18238778, PMID 16460752, PMID 24549054, PMID 7772607, PMID 14702039, PMID 17974005